One subsystem of ModelinRefCondition_phpyr_c (bgoli/cbmpy-dev), a genome-scale metabolic model of an organism or community that the file does not name: 10 reactions.
The model file names no subsystems; reactions are grouped by the subsystem or pathway that their identifiers have in BiGG, VMH, KEGG or MetaCyc, so a group may be only a fragment of its pathway.

- H+ + UDPglucose + Sulfite => H2O + UDP-6-sulfoquinovose in the cytosol. UDP-6-sulfo-6-deoxyglucose sulfohydrolase (EC 3.13.1.1), no gene assigned.
- H2O + 1,2-Diacyl-sn-glycerol (dioctadec-9-12-dienoyl, n-C18_2) + UDP-6-sulfoquinovose => H+ + UDP + Sulfoquinovosyldiacylglycerol (n-C18_2) in the cytosol. sulfoquinovosyltransferase  (n-C18_2), no gene assigned.
- H2O + 1,2-Diacyl-sn-glycerol (dioctadecanoyl, n-C18_0) + UDP-6-sulfoquinovose => H+ + UDP + Sulfoquinovosyldiacylglycerol (n-C18_0) in the cytosol. sulfoquinovosyltransferase  (n-C18_0), no gene assigned.
- H2O + 1,2-Diacyl-sn-glycerol (dioctadec-9-enoyl, n-C18_1) + UDP-6-sulfoquinovose => H+ + UDP + Sulfoquinovosyldiacylglycerol (n-C18_1) in the cytosol. sulfoquinovosyltransferase  (n-C18_1), no gene assigned.
- H2O + 1,2-Diacyl-sn-glycerol (dioctadec-6-9-12-15-tetraenoyl, n-C18_4) + UDP-6-sulfoquinovose => H+ + UDP + Sulfoquinovosyldiacylglycerol (n-C18_4) in the cytosol. sulfoquinovosyltransferase  (n-C18_4), no gene assigned.
- H2O + 1,2-Diacyl-sn-glycerol (dioctadec-9-12-15-trienoyl, n-C18_3) + UDP-6-sulfoquinovose => H+ + UDP + Sulfoquinovosyldiacylglycerol (n-C18_3) in the cytosol. sulfoquinovosyltransferase  (n-C18_3), no gene assigned.
- H2O + 1,2-Diacyl-sn-glycerol (dihexadec-9-enoyl, n-C16_1) + UDP-6-sulfoquinovose => H+ + UDP + Sulfoquinovosyldiacylglycerol (n-C16_1) in the cytosol. sulfoquinovosyltransferase  (n-C16_1), no gene assigned.
- H2O + 1,2-Diacyl-sn-glycerol (dihexadecanoyl, n-C16_0) + UDP-6-sulfoquinovose => H+ + UDP + Sulfoquinovosyldiacylglycerol (n-C16_0) in the cytosol. sulfoquinovosyltransferase  (n-C16_0), no gene assigned.
- H2O + 1,2-Diacyl-sn-glycerol (dioctadec-11-enoyl, n-C18_1) + UDP-6-sulfoquinovose => H+ + UDP + Sulfoquinovosyldiacylglycerol (n-C18_1) in the cytosol. sulfoquinovosyltransferase  (n-C18_1), no gene assigned.
- H2O + 1,2-Diacyl-sn-glycerol (dioctadec-6-9-12-trienoyl, n-C18_3) + UDP-6-sulfoquinovose => H+ + UDP + Sulfoquinovosyldiacylglycerol (n-C18_3) in the cytosol. sulfoquinovosyltransferase  (n-C18_3), no gene assigned.

Subsystem: Sulfolipid Biosynthesis